Cardiolipin Biosynthesis CL(13:0/14:0/20:0/23:0) (SMP0587255)

Organism: Bos taurus
Category: Metabolite Pathway / Metabolic
Propagated by homology from SMP0495576

Description:
Cardiolipin (CL) is an important component of the inner mitochondrial membrane where it constitutes about 20% of the total lipid composition. It is essential for the optimal function of numerous enzymes that are involved in mitochondrial energy metabolism (Wikipedia). Cardiolipin biosynthesis occurs mainly in the mitochondria, but there also exists an alternative synthesis route for CDP-diacylglycerol that takes place in the endoplasmic reticulum. This second route may supplement this pathway. All membrane-localized enzymes are coloured dark green in the image. First, dihydroxyacetone phosphate (or glycerone phosphate) from glycolysis is used by the cytosolic enzyme glycerol-3-phosphate dehydrogenase [NAD(+)] to synthesize sn-glycerol 3-phosphate. Second, the mitochondrial outer membrane enzyme glycerol-3-phosphate acyltransferase esterifies an acyl-group to the sn-1 position of sn-glycerol 3-phosphate to form 1-acyl-sn-glycerol 3-phosphate (lysophosphatidic acid or LPA). Third, the enzyme 1-acyl-sn-glycerol-3-phosphate acyltransferase converts LPA into phosphatidic acid (PA or 1,2-diacyl-sn-glycerol 3-phosphate) by esterifying an acyl-group to the sn-2 position of the glycerol backbone. PA is then transferred to the inner mitochondrial membrane to continue cardiolipin synthesis. Fourth, magnesium-dependent phosphatidate cytidylyltransferase catalyzes the conversion of PA into CDP-diacylglycerol. Fifth, CDP-diacylglycerol--glycerol-3-phosphate 3-phosphatidyltransferase synthesizes phosphatidylglycerophosphate (PGP). Sixth, phosphatidylglycerophosphatase and protein-tyrosine phosphatase dephosphorylates PGP to form phosphatidylglycerol (PG). Last, cardiolipin synthase catalyzes the synthesis of cardiolipin by transferring a phosphatidyl group from a second CDP-diacylglycerol to PG. It requires a divalent metal cation cofactor.

Proteins:
Glycerol-3-phosphate dehydrogenase [NAD(+)], cytoplasmic (GPD1, Q5EA88); Glycerol-3-phosphate dehydrogenase [NAD(+)], cytoplasmic (GPD1, Q2HJE6); Phosphatidate cytidylyltransferase 2 (CDS2, A0JNC1); CDP-diacylglycerol--glycerol-3-phosphate 3-phosphatidyltransferase, mitochondrial (PGS1, Q2KJ28); Glycerol-3-phosphate acyltransferase; 1-Acyl-sn-glycerol-3-phosphate acyltransferase epsilon; Phosphatidylglycerophosphatase and protein-tyrosine phosphatase 1; Cardiolipin synthase

Genes in the diagram:
GPAM, AGPAT4, PTPMT1, CRLS1

Metabolites:
Coenzyme A; Cytidine monophosphate; Cytidine triphosphate; Dihydroxyacetone phosphate; Glycerol 3-phosphate; Hydrogen Ion; NAD; NADH; PG(16:0/16:0); Phosphate; Pyrophosphate; Tetradecanoyl-CoA ; Tridecanoyl-CoA; Water

Reactions among these elements:
1. Dihydroxyacetone phosphate + NADH => Glycerol 3-phosphate + NAD; catalysed by Glycerol-3-phosphate dehydrogenase [NAD(+)], cytoplasmic (GPD1)

References:
PMID 16305752, PMID 16276094, PMID 19393038